Terpenoid backbone biosynthesis - Synechocystis sp. PCC 6803 PCC-N
KEGG pathway sys00900
Organism: Synechocystis sp. PCC 6803 PCC-N (Prokaryotes > Bacteria > Cyanobacteriota > Synechocystis)
Genes are placed on KEGG's reference pathway by orthology. The organism may not use every step.
Class: Metabolism > Metabolism of terpenoids and polyketides

Terpenoids, also known as isoprenoids, are a large class of natural products consisting of isoprene (C5) units. There are two biosynthetic pathways, the mevalonate pathway and the non-mevalonate pathway or the MEP/DOXP pathway, for the terpenoid building blocks: isopentenyl diphosphate (IPP) and dimethylallyl diphosphate (DMAPP). The action of prenyltransferases then generates higher-order building blocks: geranyl diphosphate (GPP), farsenyl diphosphate (FPP), and geranylgeranyl diphosphate (GGPP), which are the precursors of monoterpenoids (C10), sesquiterpenoids (C15), and diterpenoids (C20), respectively. Condensation of these building blocks gives rise to the precursors of sterols (C30) and carotenoids (C40). The MEP/DOXP pathway is absent in higher animals and fungi, but in green plants the MEP/DOXP and mevalonate pathways co-exist in separate cellular compartments. The MEP/DOXP pathway, operating in the plastids, is responsible for the formation of essential oil monoterpenes and linalyl acetate, some sesquiterpenes, diterpenes, and carotenoids and phytol. The mevalonate pathway, operating in the cytosol, gives rise to triterpenes, sterols, and most sesquiterpenes.

C5 isoprenoid biosynthesis, non-mevalonate pathway (module M00096, complete in this genome):
Step 1: D-Glyceraldehyde 3-phosphate + Pyruvate <=> 1-Deoxy-D-xylulose 5-phosphate. Pyruvate + D-Glyceraldehyde 3-phosphate <=> 1-Deoxy-D-xylulose 5-phosphate + CO2 (R05636, EC 2.2.1.7). Catalysed by 1-deoxy-D-xylulose-5-phosphate synthase: dxs (SYNPCCN_0514).
Step 2: 1-Deoxy-D-xylulose 5-phosphate => 2-C-Methyl-D-erythritol 4-phosphate. 2-C-Methyl-D-erythritol 4-phosphate + NADP+ <=> 1-Deoxy-D-xylulose 5-phosphate + NADPH + H+ (R05688, EC 1.1.1.267). Catalysed by 1-deoxy-D-xylulose-5-phosphate reductoisomerase: sll0019 (SYNPCCN_2216).
Step 3: 2-C-Methyl-D-erythritol 4-phosphate => 4-(Cytidine 5'-diphospho)-2-C-methyl-D-erythritol. 2-C-Methyl-D-erythritol 4-phosphate + CTP <=> 4-(Cytidine 5'-diphospho)-2-C-methyl-D-erythritol + Diphosphate (R05633, EC 2.7.7.60). Catalysed by 2-C-methyl-D-erythritol 4-phosphate cytidylyltransferase: slr0951 (SYNPCCN_1842).
Step 4: 4-(Cytidine 5'-diphospho)-2-C-methyl-D-erythritol => 2-Phospho-4-(cytidine 5'-diphospho)-2-C-methyl-D-erythritol. 4-(Cytidine 5'-diphospho)-2-C-methyl-D-erythritol + ATP <=> 2-Phospho-4-(cytidine 5'-diphospho)-2-C-methyl-D-erythritol + ADP (R05634, EC 2.7.1.148). Catalysed by 4-diphosphocytidyl-2-C-methyl-D-erythritol kinase: ipk (SYNPCCN_0087).
Step 5: 2-Phospho-4-(cytidine 5'-diphospho)-2-C-methyl-D-erythritol => 2-C-Methyl-D-erythritol 2,4-cyclodiphosphate. 2-Phospho-4-(cytidine 5'-diphospho)-2-C-methyl-D-erythritol <=> 2-C-Methyl-D-erythritol 2,4-cyclodiphosphate + CMP (R05637, EC 4.6.1.12). Catalysed by 2-C-methyl-D-erythritol 2,4-cyclodiphosphate synthase: ispF (SYNPCCN_0891).
Step 6: 2-C-Methyl-D-erythritol 2,4-cyclodiphosphate => 1-Hydroxy-2-methyl-2-butenyl 4-diphosphate. 2-C-Methyl-D-erythritol 2,4-cyclodiphosphate + 2 Reduced ferredoxin <=> 1-Hydroxy-2-methyl-2-butenyl 4-diphosphate + H2O + 2 Oxidized ferredoxin (R08689, EC 1.17.7.1). Catalysed by (E)-4-hydroxy-3-methylbut-2-enyl-diphosphate synthase: ispG (SYNPCCN_1140). Alternatively: 1-Hydroxy-2-methyl-2-butenyl 4-diphosphate + H2O + Oxidized flavodoxin <=> 2-C-Methyl-D-erythritol 2,4-cyclodiphosphate + Reduced flavodoxin (R10859, EC 1.17.7.3). Catalysed by (E)-4-hydroxy-3-methylbut-2-enyl-diphosphate synthase: ispG.
Step 7: 1-Hydroxy-2-methyl-2-butenyl 4-diphosphate => Isopentenyl diphosphate. 1-Hydroxy-2-methyl-2-butenyl 4-diphosphate + 2 Reduced ferredoxin + 2 H+ <=> Isopentenyl diphosphate + 2 Oxidized ferredoxin + H2O (R05884, EC 1.17.7.4). Catalysed by 4-hydroxy-3-methylbut-2-en-1-yl diphosphate reductase: slr0348 (SYNPCCN_2192).
Step 8: Isopentenyl diphosphate <=> Dimethylallyl diphosphate (R01123, EC 5.3.3.2). Catalysed by isopentenyl-diphosphate Delta-isomerase: sll1556 (SYNPCCN_1805).

C10-C20 isoprenoid biosynthesis, bacteria (module M00364, complete in this genome):
Step 1: Dimethylallyl diphosphate + Isopentenyl diphosphate => Geranyl diphosphate. Dimethylallyl diphosphate + Isopentenyl diphosphate <=> Diphosphate + Geranyl diphosphate (R01658, EC 2.5.1.1). Catalysed by geranylgeranyl diphosphate synthase, type II: crtE (SYNPCCN_0113).
Step 2: Geranyl diphosphate + Isopentenyl diphosphate => trans,trans-Farnesyl diphosphate. Geranyl diphosphate + Isopentenyl diphosphate <=> Diphosphate + trans,trans-Farnesyl diphosphate (R02003, EC 2.5.1.10). Catalysed by geranylgeranyl diphosphate synthase, type II: crtE.
Step 3: trans,trans-Farnesyl diphosphate + Isopentenyl diphosphate => Geranylgeranyl diphosphate. trans,trans-Farnesyl diphosphate + Isopentenyl diphosphate <=> Diphosphate + Geranylgeranyl diphosphate (R02061, EC 2.5.1.29). Catalysed by geranylgeranyl diphosphate synthase, type II: crtE.

Further reactions:
* Acetyl-CoA <=> Acetoacetyl-CoA. 2 Acetyl-CoA <=> CoA + Acetoacetyl-CoA (R00238, EC 2.3.1.9). Catalysed by acetyl-CoA C-acetyltransferase: thl (SYNPCCN_1305).
* trans-Anhydromevalonate 5-phosphate => Isopentenyl phosphate. trans-Anhydromevalonate 5-phosphate <=> Isopentenyl phosphate + CO2 (R12895, EC 4.1.1.126). Catalysed by flavin prenyltransferase: ubiX (SYNPCCN_0182).
* 1-Hydroxy-2-methyl-2-butenyl 4-diphosphate => Dimethylallyl diphosphate. Dimethylallyl diphosphate + 2 Oxidized ferredoxin + H2O <=> 1-Hydroxy-2-methyl-2-butenyl 4-diphosphate + 2 Reduced ferredoxin + 2 H+ (R08210, EC 1.17.7.4). Catalysed by 4-hydroxy-3-methylbut-2-en-1-yl diphosphate reductase: slr0348.
* Geranyl diphosphate => all-trans-Nonaprenyl diphosphate. Geranyl diphosphate + 7 Isopentenyl diphosphate <=> all-trans-Nonaprenyl diphosphate + 7 Diphosphate (R09250, EC 2.5.1.84). Catalysed by all-trans-nonaprenyl-diphosphate synthase: sds (SYNPCCN_0001).
* trans,trans-Farnesyl diphosphate => di-trans,poly-cis-Undecaprenyl diphosphate. trans,trans-Farnesyl diphosphate + 8 Isopentenyl diphosphate <=> di-trans,poly-cis-Undecaprenyl diphosphate + 8 Diphosphate (R06447, EC 2.5.1.31). Catalysed by undecaprenyl diphosphate synthase: sll0506 (SYNPCCN_2864).
* Geranylgeranyl diphosphate => Phytyl diphosphate. Geranylgeranyl diphosphate + 3 H+ + 3 NADPH <=> Phytyl diphosphate + 3 NADP+ (R02063, EC 1.3.1.83). Catalysed by geranylgeranyl diphosphate/geranylgeranyl-bacteriochlorophyllide a reductase: chlP (SYNPCCN_1763).
* Geranylgeranyl diphosphate => all-trans-Nonaprenyl diphosphate. Geranylgeranyl diphosphate + 5 Isopentenyl diphosphate <=> all-trans-Nonaprenyl diphosphate + 5 Diphosphate (R09251, EC 2.5.1.85). Catalysed by all-trans-nonaprenyl-diphosphate synthase: sds.

Modules complete in this genome:
* C10-C20 isoprenoid biosynthesis, bacteria (M00364)
* C5 isoprenoid biosynthesis, non-mevalonate pathway (M00096)
